De Novo Triacylglycerol Biosynthesis TG(16:1(9Z)/24:1(15Z)/22:1(13Z)) (SMP0170853, PW172522)

Organism: Rattus norvegicus
Category: Metabolite Pathway / Metabolic
Propagated by homology from SMP0021427

Summary:
A triglyceride (TG, triacylglycerol, TAG, or triacylglyceride) is an ester derived from glycerol and three fatty acids. Triglycerides are the main constituents of body fat in humans and other animals, as well as vegetable fat. They are also present in the blood to enable the bidirectional transference of adipose fat and blood glucose from the liver, and are a major component of human skin oils. (Wikipedia) De novo biosynthesis of triglycerides is also known as the phosphatidic acid pathway, and it is mainly associated with the liver and adipose tissue. All membrane-localized enzymes are coloured dark green in the image. First, dihydroxyacetone phosphate (or glycerone phosphate) from glycolysis is used by the cytosolic enzyme glycerol-3-phosphate dehydrogenase [NAD(+)] to synthesize sn-glycerol 3-phosphate. Second, the mitochondrial outer membrane enzyme glycerol-3-phosphate acyltransferase esterifies an acyl-group to the sn-1 position of sn-glycerol 3-phosphate to form 1-acyl-sn-glycerol 3-phosphate (lysophosphatidic acid or LPA). The next three steps are localized to the endoplasmic reticulum membrane. The enzyme 1-acyl-sn-glycerol-3-phosphate acyltransferase converts LPA into phosphatidic acid (1,2-diacyl-sn-glycerol 3-phosphate) by esterifying an acyl-group to the sn-2 position of the glycerol backbone. Next, magnesium-dependent phosphatidate phosphatase catalyzes the conversion of phosphatidic acid into diacylglycerol. Last, the enzyme diacylglycerol O-acyltransferase synthesizes triacylglycerol from diacylglycerol and a fatty acyl-CoA.

Reactions among these elements:
1. Dihydroxyacetone phosphate + NADH => Glycerol 3-phosphate + NAD; enzyme: Glycerol-3-phosphate dehydrogenase [NAD(+)], cytoplasmic
2. Palmitoleyl-CoA + Glycerol 3-phosphate => Coenzyme A + LysoPA(16:1(9Z)/0:0); enzyme: Glycerol-3-phosphate acyltransferase (Gpat2), glycerol-3-phosphate acyltransferase
3. LysoPA(16:1(9Z)/0:0) + Nervonoyl-CoA => Coenzyme A + PA(16:1(9Z)/24:1(15Z)); enzyme: 1-Acyl-sn-glycerol-3-phosphate acyltransferase
4. PA(16:1(9Z)/24:1(15Z)) + Water => DG(16:1(9Z)/24:1(15Z)/0:0) + Phosphate; enzyme: Phosphatidate phosphatase
5. DG(16:1(9Z)/24:1(15Z)/0:0) + Erucoyl-CoA => TG(16:1(9Z)/24:1(15Z)/22:1(13Z)) + Coenzyme A; enzyme: Diacylglycerol O-acyltransferase

Proteins:
Glycerol-3-phosphate dehydrogenase [NAD(+)], cytoplasmic (Gpd1, Q5I0F4)

Metabolites:
Coenzyme A; DG(16:1(9Z)/24:1(15Z)/0:0); Dihydroxyacetone phosphate; Erucoyl-CoA; Glycerol 3-phosphate; Hydrogen Ion; LysoPA(16:1(9Z)/0:0); NAD; NADH; Nervonoyl-CoA; PA(16:1(9Z)/24:1(15Z)); Palmitoleyl-CoA; Phosphate; TG(16:1(9Z)/24:1(15Z)/22:1(13Z)); Water

References:
PMID 15057822, PMID 22673903